1441379.3 (emmamglass/PATHGENN): Pentose and glucuronate interconversions
Organism: Mycoplasmoides pneumoniae M29
6 reactions and 4 genes.
The model file names no subsystems; reactions are grouped by the subsystem or pathway that their identifiers have in BiGG, VMH, KEGG or MetaCyc, so a group may be only a fragment of its pathway.
Gene identifiers with a prefix, such as mpn:MPN667, appear to be sequence matches in KEGG and can belong to other species.

- UTP + Glucose-1-phosphate <=> PPi + UDP-glucose in the cytosol. GALU (EC 2.7.7.9), encoded by mpn:MPN667.
- L-ribulose-5-phosphate <=> D-Xylulose5-phosphate in the cytosol. L-ribulose-5-phosphate 4-epimerase (EC 5.1.3.4), encoded by mpn:MPN498.
- L-ribulose-5-phosphate <=> L-Xylulose 5-phosphate in the cytosol. Ribulose Phosphate 3 Epimerase (EC 5.-.-.-, 5.1.3.1, 5.1.3.22), encoded by mpj:MPNE_0572.
- 3-keto-L-gulonate-6-phosphate + H+ => CO2 + L-Xylulose 5-phosphate in the cytosol. 3-dehydro-L-gulonate-6-phosphate carboxy-lyase (EC 4.1.1.85), encoded by mpm:MPNA4930.
- NAD + Ribitol => NADH + H+ + D-Ribulose in the cytosol. Ribitol:NAD+ 2-oxidoreductase (EC 1.1.1.56), no gene assigned.
- D-Ribulose + ATP => ADP + H+ + D-Ribulose5-phosphate in the cytosol. ATP:D-ribulose 5-phosphotransferase (EC 2.7.1.16, 2.7.1.47), no gene assigned.

Genes: mpn:MPN667, mpn:MPN498, mpj:MPNE_0572, mpm:MPNA4930